Generated by homology with MetaCyc database (JunGeng/Microbiota-D3): inosine-5'-phosphate biosynthesis III
Organism: Streptococcus parasanguinis ATCC 15912
4 reactions and 4 genes.

1. inosine monophosphate cyclohydrolase;IMP cyclohydrolase, EC 3.5.4.10
   IMP + H2O <-> 5-formamido-1-(5-phospho-D-ribosyl)-imidazole-4-carboxamide  (system)
   Genes: purH
   Rhea 18448; KEGG R01127

2. N5-carboxyaminoimidazole ribonucleotide mutase, EC 5.4.99.18
   N5-carboxyaminoimidazole ribonucleotide -> 5-amino-1-(5-phospho-D-ribosyl)imidazole-4-carboxylate  (system)
   Genes: purE
   Evidence: PMID 8117684
   Rhea 13194; KEGG R07405

3. phosphoribosylaminoimidazole-succinocarboxamide synthase;phosphoribosylamidoimidazole-succinocarboxamide synthetase, EC 6.3.2.6
   ATP + L-aspartate + 5-amino-1-(5-phospho-D-ribosyl)imidazole-4-carboxylate -> ADP + 5'-phosphoribosyl-4-(N-succinocarboxamide)-5-aminoimidazole + H+ + phosphate  (system)
   Genes: purC
   Rhea 22628; KEGG R04591

4. adenylosuccinate lyase;SAICAR lyase;5'-phosphoribosyl-4-(N-succinocarboxamide)-5-aminoimidazole lyase, EC 4.3.2.2
   5'-phosphoribosyl-4-(N-succinocarboxamide)-5-aminoimidazole <-> 5-amino-1-(5-phospho-D-ribosyl)imidazole-4-carboxamide + fumarate  (system)
   Genes: purB
   Rhea 23923; KEGG R04559